Shewanella_baltica_S30_bc25__testmultiplegenomes_RAST_fbamodel_SEED_model (TheMEMOLab/SalmonMicrobialGenomeAtlas_SMGA): Citrate cycle (TCA cycle)
Organism: Shewanella baltica
11 reactions and 11 genes.
The model file names no subsystems; reactions are grouped by the subsystem or pathway that their identifiers have in BiGG, VMH, KEGG or MetaCyc, so a group may be only a fragment of its pathway.

reaction | equation | compartment | EC | gene rule | PMID
(S)-malate:NAD+ oxidoreductase | NAD + L-Malate ⇌ NADH + Oxaloacetate + H+ | cytosol_0 | 1.1.1.299, 1.1.1.37 | Shewanella_baltica_S30_bc25__testmultiplegenomes.RAST.CDS.678 | -
acetyl CoA oxaloacetate C acetyltransferase thioester hydrolysing | H2O + Acetyl-CoA + Oxaloacetate → CoA + H+ + Citrate | cytosol_0 | 2.3.3.1, 2.3.3.16, 2.3.3.3 | Shewanella_baltica_S30_bc25__testmultiplegenomes.RAST.CDS.1915 | -
citrate hydro lyase cis aconitate forming | Citrate ⇌ H2O + cis-Aconitate | cytosol_0 | 4.2.1.3, 4.2.1.4 | Shewanella_baltica_S30_bc25__testmultiplegenomes.RAST.CDS.439 | -
isocitrate hydro lyase cis aconitate forming | Isocitrate ⇌ H2O + cis-Aconitate | cytosol_0 | 4.2.1.3 | Shewanella_baltica_S30_bc25__testmultiplegenomes.RAST.CDS.439 | -
Succinate:CoA ligase (ADP-forming) | ATP + CoA + Succinate ⇌ ADP + Phosphate + Succinyl-CoA | cytosol_0 | 6.2.1.5 | Shewanella_baltica_S30_bc25__testmultiplegenomes.RAST.CDS.1923 and Shewanella_baltica_S30_bc25__testmultiplegenomes.RAST.CDS.1924 | -
succinyl-CoA:enzyme N6-(dihydrolipoyl)lysine S-succinyltransferase | Succinyl-CoA + Dihydrolipoamide ⇌ CoA + S-Succinyldihydrolipoamide | cytosol_0 | 2.3.1.61 | Shewanella_baltica_S30_bc25__testmultiplegenomes.RAST.CDS.1922 | -
3-Carboxy-1-hydroxypropyl-ThPP:lipoamde | Lipoamide + 3-Carboxy-1-hydroxypropyl-ThPP ⇌ TPP + S-Succinyldihydrolipoamide | cytosol_0 | 1.2.4.2 | Shewanella_baltica_S30_bc25__testmultiplegenomes.RAST.CDS.1921 or Shewanella_baltica_S30_bc25__testmultiplegenomes.RAST.CDS.1920 | -
2-Oxoglutarate:Thiamin diphosphate 2-oxidoreductase(decarboxylating | 2-Oxoglutarate + TPP + H+ → CO2 + 3-Carboxy-1-hydroxypropyl-ThPP | cytosol_0 | 1.2.4.2 | Shewanella_baltica_S30_bc25__testmultiplegenomes.RAST.CDS.1921 or Shewanella_baltica_S30_bc25__testmultiplegenomes.RAST.CDS.1920 | -
S malate hydro lyase fumarate forming | L-Malate ⇌ H2O + Fumarate | cytosol_0 | 4.2.1.2 | Shewanella_baltica_S30_bc25__testmultiplegenomes.RAST.CDS.4052 or Shewanella_baltica_S30_bc25__testmultiplegenomes.RAST.CDS.2520 | -
Isocitrate:NADP+ oxidoreductase (decarboxylating) | NADP + Isocitrate ⇌ NADPH + H+ + Oxalosuccinate | cytosol_0 | 1.1.1.42 | Shewanella_baltica_S30_bc25__testmultiplegenomes.RAST.CDS.1965 | -
oxalosuccinate carboxy lyase 2 oxoglutarate forming | H+ + Oxalosuccinate → CO2 + 2-Oxoglutarate | cytosol_0 | 1.1.1.42, 4.1.1.- | Shewanella_baltica_S30_bc25__testmultiplegenomes.RAST.CDS.1965 | -